Pathway: Tyrosine metabolism - Jeongeupia sp. USM3
KEGG pathway jeu00350
Organism: Jeongeupia sp. USM3 (Prokaryotes > Bacteria > Betaproteobacteria > Jeongeupia)
Genes are placed on KEGG's reference pathway by orthology. The organism may not use every step.
Only part of this genome's gene assignments is listed here.
Class: Metabolism > Amino acid metabolism

Reactions:
- L-Tyrosine <=> 3-(4-Hydroxyphenyl)pyruvate. L-Tyrosine + 2-Oxoglutarate <=> 3-(4-Hydroxyphenyl)pyruvate + L-Glutamate (R00734, EC 2.6.1.57, 2.6.1.9). Catalysed by histidinol-phosphate aminotransferase: BJP62_00170, BJP62_06840; aromatic-amino-acid transaminase: BJP62_09325.
- 5-Carboxymethyl-2-hydroxymuconate <=> 5-Carboxy-2-oxohept-3-enedioate (R04379, EC 5.3.3.10). Catalysed by 5-carboxymethyl-2-hydroxymuconate isomerase: BJP62_07955.
- Succinate semialdehyde => Succinate. Succinate semialdehyde + NAD+ + H2O <=> Succinate + NADH + H+ (R00713, EC 1.2.1.16). Catalysed by succinate-semialdehyde dehydrogenase / glutarate-semialdehyde dehydrogenase: gabD (BJP62_10315).
- Succinate semialdehyde => Succinate. Succinate semialdehyde + NADP+ + H2O <=> Succinate + NADPH + H+ (R00714, EC 1.2.1.16, 1.2.1.79). Catalysed by succinate-semialdehyde dehydrogenase / glutarate-semialdehyde dehydrogenase: gabD.
- 3,4-Dihydroxyphenylethyleneglycol <=> 3,4-Dihydroxymandelaldehyde. 3,4-Dihydroxyphenylethyleneglycol + NAD+ <=> 3,4-Dihydroxymandelaldehyde + NADH + H+ (R04880, EC 1.1.1.1). Catalysed by S-(hydroxymethyl)glutathione dehydrogenase / alcohol dehydrogenase: BJP62_03540; acetaldehyde dehydrogenase / alcohol dehydrogenase: BJP62_02140; alcohol dehydrogenase: BJP62_11975.
